Bacteroides_stercoris (ChildrenGutMicrobialGEMs): Glycerophospholipid metabolism
Organism: Bacteroides stercoris
5 reactions.

- H2O + Glycerophosphoethanolamine → Glycerol-3-phosphate + Aminoethanol in the cyrosol. sn-Glycero-3-phosphoethanolamine glycerophosphohydrolase (EC 3.1.4.2), no gene assigned.
- Glycerol-3-phosphate + FAD ⇌ Glycerone-phosphate + FADH2 in the cyrosol. sn-Glycerol-3-phosphate:(acceptor) 2-oxidoreductase (EC 1.1.5.3), no gene assigned.
- NADP + Glycerol-3-phosphate ⇌ H+ + NADPH + Glycerone-phosphate in the cyrosol. sn-Glycerol-3-phosphate:NADP+ 2-oxidoreductase (EC 1.1.1.261), no gene assigned.
- NAD + Glycerol-3-phosphate ⇌ H+ + NADH + Glycerone-phosphate in the cyrosol. sn-Glycerol-3-phosphate:NAD+ 2-oxidoreductase (EC 1.1.1.261), no gene assigned.
- H2O + Glycerophosphocholine → Glycerol-3-phosphate + Choline in the cyrosol. sn-Glycero-3-phosphocholine glycerophosphohydrolase (EC 3.1.4.2), no gene assigned.